A KEGG organism pathway
Organism: Phycicoccus sp. HDW14 (Prokaryotes > Bacteria > Actinomycetota > Phycicoccus) (part 1 of 2)
Projected from a reference pathway through KEGG orthologs, so not all of it need apply to this organism.

Reaction sequence 1:
1) beta-D-Glucose 6-phosphate <=> D-Glucono-1,5-lactone 6-phosphate. beta-D-Glucose 6-phosphate + NADP+ <=> D-Glucono-1,5-lactone 6-phosphate + NADPH + H+ (R02736, EC 1.1.1.363, 1.1.1.49). Catalysed by glucose-6-phosphate 1-dehydrogenase: G7075_07010. Alternatively: beta-D-Glucose 6-phosphate + NAD+ <=> D-Glucono-1,5-lactone 6-phosphate + NADH + H+ (R10907, EC 1.1.1.363). Catalysed by glucose-6-phosphate 1-dehydrogenase: G7075_07010.
2) D-Glucono-1,5-lactone 6-phosphate <=> 6-Phospho-D-gluconate. D-Glucono-1,5-lactone 6-phosphate + H2O <=> 6-Phospho-D-gluconate (R02035, EC 3.1.1.31). Catalysed by 6-phosphogluconolactonase: pgl (G7075_07020).
3) 6-Phospho-D-gluconate <=> D-Ribulose 5-phosphate. 6-Phospho-D-gluconate + NADP+ <=> D-Ribulose 5-phosphate + CO2 + NADPH + H+ (R01528, EC 1.1.1.44). Catalysed by 6-phosphogluconate dehydrogenase: gndA (G7075_17590). Alternatively: 6-Phospho-D-gluconate + NAD+ <=> D-Ribulose 5-phosphate + CO2 + NADH + H+ (R10221, EC 1.1.1.343). Catalysed by 6-phosphogluconate dehydrogenase: gndA.

Reaction sequence 2:
1) Phosphoenolpyruvate + CO2 <=> Oxaloacetate. Orthophosphate + Oxaloacetate <=> H2O + Phosphoenolpyruvate + CO2 (R00345, EC 4.1.1.31). Catalysed by phosphoenolpyruvate carboxylase: G7075_07145.
2) Oxaloacetate <=> (S)-Malate. (S)-Malate + NAD+ <=> Oxaloacetate + NADH + H+ (R00342, EC 1.1.1.37). Catalysed by malate dehydrogenase: G7075_11200.

Reaction sequence 3 (genes listed for only part of it):
1) beta-D-Glucose 6-phosphate <=> D-Glucono-1,5-lactone 6-phosphate. Reaction R02736 (G7075_07010), as in step 1 of reaction sequence 1. Alternatively: Reaction R10907 (G7075_07010), as in step 1 of reaction sequence 1.
2) D-Glucono-1,5-lactone 6-phosphate <=> 6-Phospho-D-gluconate. Reaction R02035 (pgl), as in step 2 of reaction sequence 1.
3) 6-Phospho-D-gluconate <=> D-Ribulose 5-phosphate. Reaction R01528 (gndA), as in step 3 of reaction sequence 1. Alternatively: Reaction R10221 (gndA), as in step 3 of reaction sequence 1.
4) D-Ribulose 5-phosphate <=> D-Xylulose 5-phosphate. Reaction R01529. No gene is listed for this step.
5) From the product of step 3: D-Ribulose 5-phosphate <=> D-Ribose 5-phosphate. D-Ribose 5-phosphate <=> D-Ribulose 5-phosphate (R01056, EC 5.3.1.6). Catalysed by ribose 5-phosphate isomerase B: G7075_09375.
6) D-Ribose 5-phosphate + D-Xylulose 5-phosphate <=> Sedoheptulose 7-phosphate + D-Glyceraldehyde 3-phosphate. Sedoheptulose 7-phosphate + D-Glyceraldehyde 3-phosphate <=> D-Ribose 5-phosphate + D-Xylulose 5-phosphate (R01641, EC 2.2.1.1). Catalysed by transketolase: G7075_06995.
7) Sedoheptulose 7-phosphate + D-Glyceraldehyde 3-phosphate <=> D-Erythrose 4-phosphate + D-Fructose 6-phosphate (R08575, EC 2.2.1.2). Catalysed by transaldolase: tal (G7075_07000).
8) D-Erythrose 4-phosphate + D-Xylulose 5-phosphate <=> D-Fructose 6-phosphate + D-Glyceraldehyde 3-phosphate. D-Fructose 6-phosphate + D-Glyceraldehyde 3-phosphate <=> D-Erythrose 4-phosphate + D-Xylulose 5-phosphate (R01067, EC 2.2.1.1). Catalysed by transketolase: G7075_06995.
9) D-Fructose 6-phosphate <=> alpha-D-Glucose 6-phosphate. alpha-D-Glucose 6-phosphate <=> D-Fructose 6-phosphate (R13199, EC 5.3.1.9). Catalysed by glucose-6-phosphate isomerase: G7075_07005.
10) alpha-D-Glucose 6-phosphate <=> beta-D-Glucose 6-phosphate (R02739, EC 5.1.3.15, 5.3.1.9). Catalysed by glucose-6-phosphate 1-epimerase: G7075_14265; glucose-6-phosphate isomerase: G7075_07005.

Reaction sequence 4 (genes listed for only part of it):
1) Acetyl-CoA <=> Pyruvate. 2 Reduced ferredoxin + Acetyl-CoA + CO2 + 2 H+ <=> 2 Oxidized ferredoxin + Pyruvate + CoA (R01196, EC 1.2.7.11). Catalysed by 2-oxoglutarate/2-oxoacid ferredoxin oxidoreductase subunit beta: G7075_00490.
2) Pyruvate <=> Phosphoenolpyruvate. ATP + Pyruvate + H2O <=> AMP + Phosphoenolpyruvate + Orthophosphate (R00199, EC 2.7.9.2). Catalysed by pyruvate, water dikinase: ppsA (G7075_12630). Alternatively: ATP + Pyruvate + Orthophosphate <=> AMP + Phosphoenolpyruvate + Diphosphate (R00206, EC 2.7.9.1). Catalysed by pyruvate, orthophosphate dikinase: G7075_09960.
3) Phosphoenolpyruvate <=> Oxaloacetate. Reaction R00345 (G7075_07145), as in step 1 of reaction sequence 2.
- Alternative to steps 2-3: Pyruvate <=> Oxaloacetate. ATP + Pyruvate + HCO3- <=> ADP + Orthophosphate + Oxaloacetate (R00344, EC 6.4.1.1). Catalysed by pyruvate carboxylase: G7075_09970.
4) Oxaloacetate <=> (S)-Malate. Reaction R00342 (G7075_11200), as in step 2 of reaction sequence 2.
5) (S)-Malate <=> Fumarate. (S)-Malate <=> Fumarate + H2O (R01082, EC 4.2.1.2). Catalysed by fumarate hydratase, class II: fumC (G7075_17660).
6) Fumarate <=> Succinate. Quinone + Succinate <=> Hydroquinone + Fumarate (R02164, EC 1.3.5.1). Catalysed by succinate dehydrogenase flavoprotein subunit: G7075_12385; succinate dehydrogenase iron-sulfur subunit: G7075_12380; succinate dehydrogenase cytochrome b subunit: G7075_12390.
7) Succinate <=> Succinyl-CoA. ATP + Succinate + CoA <=> ADP + Orthophosphate + Succinyl-CoA (R00405, EC 6.2.1.5). Catalysed by succinyl-CoA synthetase alpha subunit: sucD (G7075_11390); succinyl-CoA synthetase beta subunit: sucC (G7075_11395).
8) Succinyl-CoA <=> 2-Oxoglutarate. 2 Reduced ferredoxin + Succinyl-CoA + CO2 + 2 H+ <=> 2 Oxidized ferredoxin + 2-Oxoglutarate + CoA (R01197, EC 1.2.7.11, 1.2.7.3). Catalysed by 2-oxoglutarate/2-oxoacid ferredoxin oxidoreductase subunit beta: G7075_00490.
9) 2-Oxoglutarate <=> Isocitrate. Reaction R00267. No gene is listed for this step.
10) Isocitrate <=> cis-Aconitate. Reaction R01900. No gene is listed for this step.
11) cis-Aconitate <=> Citrate. Reaction R01325. No gene is listed for this step.
12) Citrate <=> (3S)-Citryl-CoA. Reaction R01322. No gene is listed for this step.
13) (3S)-Citryl-CoA <=> Oxaloacetate + Acetyl-CoA. Reaction R00354. No gene is listed for this step.

Reaction sequence 5 (genes listed for only part of it):
1) CO2 + D-Ribulose 1,5-bisphosphate <=> 3-Phospho-D-glycerate. Reaction R00024. No gene is listed for this step.
2) 3-Phospho-D-glycerate <=> 3-Phospho-D-glyceroyl phosphate. Reaction R01512. No gene is listed for this step.
3) 3-Phospho-D-glyceroyl phosphate <=> D-Glyceraldehyde 3-phosphate. D-Glyceraldehyde 3-phosphate + Orthophosphate + NAD+ <=> 3-Phospho-D-glyceroyl phosphate + NADH + H+ (R01061, EC 1.2.1.12). Catalysed by glyceraldehyde 3-phosphate dehydrogenase (phosphorylating): gap (G7075_07050).
4) D-Glyceraldehyde 3-phosphate <=> Glycerone phosphate (R01015, EC 5.3.1.1). Catalysed by triosephosphate isomerase (TIM): G7075_07040.
5) D-Glyceraldehyde 3-phosphate + Glycerone phosphate <=> D-Fructose 1,6-bisphosphate. D-Fructose 1,6-bisphosphate <=> Glycerone phosphate + D-Glyceraldehyde 3-phosphate (R01068, EC 4.1.2.13). Catalysed by fructose-bisphosphate aldolase, class II: G7075_15625, fbaA (G7075_18605); fructose-bisphosphate aldolase, class I: G7075_05880.
6) D-Fructose 1,6-bisphosphate <=> D-Fructose 6-phosphate. Reaction R00762. No gene is listed for this step.
7) D-Fructose 6-phosphate + D-Glyceraldehyde 3-phosphate <=> D-Erythrose 4-phosphate + D-Xylulose 5-phosphate. Reaction R01067 (G7075_06995), as in step 8 of reaction sequence 3.
8) D-Erythrose 4-phosphate + Glycerone phosphate <=> Sedoheptulose 1,7-bisphosphate. Sedoheptulose 1,7-bisphosphate <=> Glycerone phosphate + D-Erythrose 4-phosphate (R01829, EC 4.1.2.13). Catalysed by fructose-bisphosphate aldolase, class II: G7075_15625, fbaA; fructose-bisphosphate aldolase, class I: G7075_05880.
9) From the product of step 7: D-Erythrose 4-phosphate + D-Fructose 6-phosphate <=> Sedoheptulose 7-phosphate + D-Glyceraldehyde 3-phosphate. Reaction R08575 (tal), as in step 7 of reaction sequence 3.
10) From the product of step 8: Sedoheptulose 1,7-bisphosphate <=> Sedoheptulose 7-phosphate. Reaction R01845. No gene is listed for this step.
11) Sedoheptulose 7-phosphate + D-Glyceraldehyde 3-phosphate <=> D-Ribose 5-phosphate + D-Xylulose 5-phosphate. Reaction R01641 (G7075_06995), as in step 6 of reaction sequence 3.
12) D-Ribose 5-phosphate <=> D-Ribulose 5-phosphate. Reaction R01056 (G7075_09375), as in step 5 of reaction sequence 3.
13) From the product of step 11: D-Xylulose 5-phosphate <=> D-Ribulose 5-phosphate. Reaction R01529. No gene is listed for this step.
14) D-Ribulose 5-phosphate <=> D-Ribulose 1,5-bisphosphate. Reaction R01523. No gene is listed for this step.

Further reactions:
- Acetyl-CoA <=> Malonyl-CoA. ATP + Acetyl-CoA + HCO3- <=> ADP + Orthophosphate + Malonyl-CoA (R00742, EC 6.4.1.2). Catalysed by acetyl-CoA/propionyl-CoA/long-chain acyl-CoA carboxylase, biotin carboxylase, biotin carboxyl carrier protein: G7075_10895.
- 3-Hydroxypropionyl-CoA <=> Propenoyl-CoA. 3-Hydroxypropionyl-CoA <=> Propenoyl-CoA + H2O (R03045, EC 4.2.1.17). Catalysed by enoyl-CoA hydratase: G7075_02915.
- Propanoyl-CoA <=> (S)-Methylmalonyl-CoA. ATP + Propanoyl-CoA + HCO3- <=> ADP + Orthophosphate + (S)-Methylmalonyl-CoA (R01859, EC 6.4.1.3). Catalysed by acetyl-CoA/propionyl-CoA/long-chain acyl-CoA carboxylase, biotin carboxylase, biotin carboxyl carrier protein: G7075_10895; propionyl-CoA/long-chain acyl-CoA carboxylase carboxyl transferase subunit: G7075_10735; acyl-CoA carboxylase epsilon subunit: G7075_10740.
- (S)-Methylmalonyl-CoA <=> (R)-Methylmalonyl-CoA. (R)-Methylmalonyl-CoA <=> (S)-Methylmalonyl-CoA (R02765, EC 5.1.99.1). Catalysed by methylmalonyl-CoA/ethylmalonyl-CoA epimerase: mce (G7075_02770).
- Crotonoyl-CoA <=> (S)-3-Hydroxybutanoyl-CoA. (S)-3-Hydroxybutanoyl-CoA <=> Crotonoyl-CoA + H2O (R03026, EC 4.2.1.17). Catalysed by enoyl-CoA hydratase: G7075_02915.
- Acetoacetyl-CoA <=> Acetyl-CoA. 2 Acetyl-CoA <=> CoA + Acetoacetyl-CoA (R00238, EC 2.3.1.16, 2.3.1.9). Catalysed by acetyl-CoA C-acetyltransferase: G7075_02775, G7075_05975, G7075_12030; acetyl-CoA acyltransferase: G7075_05740.
- Catechol <=> 2-Hydroxymuconate semialdehyde. Catechol + Oxygen <=> 2-Hydroxymuconate semialdehyde (R00816, EC 1.13.11.2). Catalysed by catechol 2,3-dioxygenase: G7075_13240.
- 2-Hydroxymuconate semialdehyde <=> 2-Hydroxymuconate. 2-Hydroxymuconate semialdehyde + NAD+ + H2O <=> 2-Hydroxymuconate + NADH + H+ (R02762, EC 1.2.1.85). Catalysed by aminomuconate-semialdehyde/2-hydroxymuconate-6-semialdehyde dehydrogenase: G7075_13150.
- 2-Hydroxymuconate <=> gamma-Oxalocrotonate (R03966, EC 5.3.2.6). Catalysed by 4-oxalocrotonate tautomerase: G7075_13155.
- 4-Methylcatechol <=> 2-Hydroxy-5-methyl-cis,cis-muconic semialdehyde. 4-Methylcatechol + Oxygen <=> 2-Hydroxy-5-methyl-cis,cis-muconic semialdehyde (R05295, EC 1.13.11.2). Catalysed by catechol 2,3-dioxygenase: G7075_13240.
- 2-Hydroxy-5-methyl-cis,cis-muconic semialdehyde <=> 2-Hydroxy-5-methyl-cis,cis-muconate. 2-Hydroxy-5-methyl-cis,cis-muconic semialdehyde + NAD+ + H2O <=> 2-Hydroxy-5-methyl-cis,cis-muconate + NADH + H+ (R05353, EC 1.2.1.85). Catalysed by aminomuconate-semialdehyde/2-hydroxymuconate-6-semialdehyde dehydrogenase: G7075_13150.
- 2-Hydroxy-5-methyl-cis,cis-muconate <=> 2-Oxo-5-methyl-cis-muconate (R05389, EC 5.3.2.6). Catalysed by 4-oxalocrotonate tautomerase: G7075_13155.
- (2S)-Ethylmalonyl-CoA <=> (2R)-Ethylmalonyl-CoA (R09979, EC 5.1.99.1). Catalysed by methylmalonyl-CoA/ethylmalonyl-CoA epimerase: mce.
- (2R)-Ethylmalonyl-CoA <=> (2S)-Methylsuccinyl-CoA (R09292, EC 5.4.99.63). Catalysed by ethylmalonyl-CoA mutase: G7075_02710.
- Oxaloacetate + Acetyl-CoA <=> Citrate. Citrate + CoA <=> Acetyl-CoA + H2O + Oxaloacetate (R00351, EC 2.3.3.1). Catalysed by citrate synthase: G7075_01730, G7075_12870, G7075_16185.
- 2-Oxoglutarate <=> L-Glutamate. L-Glutamate + NADP+ + H2O <=> 2-Oxoglutarate + Ammonia + NADPH + H+ (R00248, EC 1.4.1.13). Catalysed by glutamate synthase (NADPH) large chain: gltB (G7075_07385); glutamate synthase (NADPH) small chain: G7075_07380.
- 5-Aminopentanoate <=> 5-Oxopentanoate. 5-Aminopentanoate + 2-Oxoglutarate <=> 5-Oxopentanoate + L-Glutamate (R02274, EC 2.6.1.48). Catalysed by 4-aminobutyrate aminotransferase / (S)-3-amino-2-methylpropionate transaminase / 5-aminovalerate transaminase: gabT (G7075_13090).
- 5-Oxopentanoate <=> Glutarate. 5-Oxopentanoate + NAD+ + H2O <=> Glutarate + NADH + H+ (R02401, EC 1.2.1.20). Catalysed by succinate-semialdehyde dehydrogenase / glutarate-semialdehyde dehydrogenase: G7075_03810, G7075_11615.
- (S)-2-Hydroxyglutarate <=> 2-Oxoglutarate. (S)-2-Hydroxyglutarate + Quinone <=> 2-Oxoglutarate + Hydroquinone (R12217, EC 1.1.5.13). Catalysed by (S)-2-hydroxyglutarate dehydrogenase: lhgO (G7075_01395).
- Glutaryl-CoA <=> Crotonoyl-CoA. Glutaryl-CoA + Electron-transferring flavoprotein <=> Crotonoyl-CoA + Reduced electron-transferring flavoprotein + CO2 (R02488, EC 1.3.8.6). Catalysed by glutaryl-CoA dehydrogenase: G7075_15395.
- Hydroxypyruvate <=> D-Glycerate. D-Glycerate + NAD+ <=> Hydroxypyruvate + NADH + H+ (R01388, EC 1.1.1.26). Catalysed by glyoxylate reductase: G7075_18020.
- D-Glycerate <=> 2-Phospho-D-glycerate. D-Glycerate + ATP <=> 2-Phospho-D-glycerate + ADP (R08572, EC 2.7.1.165). Catalysed by glycerate 2-kinase: G7075_05205, G7075_12805.
- 2-Phospho-D-glycerate <=> Phosphoenolpyruvate. 2-Phospho-D-glycerate <=> Phosphoenolpyruvate + H2O (R00658, EC 4.2.1.11). Catalysed by enolase 1/2/3: eno (G7075_12085).
- trans-Cinnamate <=> cis-3-(3-Carboxyethenyl)-3,5-cyclohexadiene-1,2-diol. trans-Cinnamate + Oxygen + NADH + H+ <=> cis-3-(3-Carboxyethenyl)-3,5-cyclohexadiene-1,2-diol + NAD+ (R06783, EC 1.14.12.19). Catalysed by 3-phenylpropionate/trans-cinnamate dioxygenase ferredoxin reductase component: G7075_14380, G7075_19005; 3-phenylpropionate/trans-cinnamate dioxygenase ferredoxin component: G7075_06925.
- 5-Carboxy-2-pentenoyl-CoA <=> (3S)-3-Hydroxyadipyl-CoA. 5-Carboxy-2-pentenoyl-CoA + H2O <=> (3S)-3-Hydroxyadipyl-CoA (R06942, EC 4.2.1.17). Catalysed by enoyl-CoA hydratase: G7075_02915.
- (3S)-3-Hydroxyadipyl-CoA <=> 3-Oxoadipyl-CoA. (3S)-3-Hydroxyadipyl-CoA + NAD+ <=> 3-Oxoadipyl-CoA + NADH + H+ (R06941, EC 1.1.1.157). Catalysed by 3-hydroxybutyryl-CoA dehydrogenase: G7075_02730.
- 3-Oxoadipyl-CoA <=> Succinyl-CoA. Succinyl-CoA + Acetyl-CoA <=> CoA + 3-Oxoadipyl-CoA (R00829, EC 2.3.1.16). Catalysed by acetyl-CoA acyltransferase: G7075_05740.
- Acetate <=> Acetyl-CoA. ATP + Acetate + CoA <=> AMP + Diphosphate + Acetyl-CoA (R00235, EC 6.2.1.1). Catalysed by acetyl-CoA synthetase: acs (G7075_19320).
- 5,10-Methylenetetrahydrofolate <=> 5-Methyltetrahydrofolate. 5-Methyltetrahydrofolate + NAD+ <=> 5,10-Methylenetetrahydrofolate + NADH + H+ (R07168, EC 1.5.1.54). Catalysed by methylenetetrahydrofolate reductase (NADH): G7075_05420.
- (2S)-2-Phospholactate <=> (2S)-Lactyl-2-diphospho-5'-guanosine. (2S)-2-Phospholactate + GTP <=> (2S)-Lactyl-2-diphospho-5'-guanosine + Diphosphate (R09397, EC 2.7.7.68). Catalysed by 2-phospho-L-lactate/phosphoenolpyruvate guanylyltransferase: cofC (G7075_03370).
- (2R)-3-Sulfolactate <=> 3-Sulfopyruvate. (2R)-3-Sulfolactate + NAD+ <=> 3-Sulfopyruvate + NADH + H+ (R07136, EC 1.1.1.37). Catalysed by malate dehydrogenase: G7075_11200.
- 4-Phospho-L-aspartate <=> L-Aspartate 4-semialdehyde. L-Aspartate 4-semialdehyde + Orthophosphate + NADP+ <=> 4-Phospho-L-aspartate + NADPH + H+ (R02291, EC 1.2.1.11). Catalysed by aspartate-semialdehyde dehydrogenase: G7075_08515, G7075_19015.
- Trimethylamine <=> 2-(Methylthio)ethanesulfonate. Trimethylamine + Coenzyme M <=> 2-(Methylthio)ethanesulfonate + Dimethylamine (R09124, EC 2.1.1.250). Catalysed by trimethylamine---corrinoid protein Co-methyltransferase: G7075_02110.
- 3-Oxopropanoate <=> Acetyl-CoA. 3-Oxopropanoate + CoA + NAD+ <=> Acetyl-CoA + CO2 + NADH + H+ (R00705, EC 1.2.1.18, 1.2.1.27). Catalysed by malonate-semialdehyde dehydrogenase (acetylating) / methylmalonate-semialdehyde dehydrogenase: G7075_17100.
- 3-Oxopropanoate <=> Acetyl-CoA. 3-Oxopropanoate + CoA + NADP+ <=> Acetyl-CoA + CO2 + NADPH + H+ (R00706, EC 1.2.1.18). Catalysed by malonate-semialdehyde dehydrogenase (acetylating) / methylmalonate-semialdehyde dehydrogenase: G7075_17100.
- Sulfate <=> Adenylyl sulfate. ATP + Sulfate <=> Diphosphate + Adenylyl sulfate (R00529, EC 2.7.7.4). Catalysed by sulfate adenylyltransferase subunit 1: G7075_11115; sulfate adenylyltransferase subunit 2: cysD (G7075_11120); sulfate adenylyltransferase: cysC (G7075_11125).
- 3'-Phosphoadenylyl sulfate <=> Sulfite. Thioredoxin + 3'-Phosphoadenylyl sulfate <=> Thioredoxin disulfide + Sulfite + Adenosine 3',5'-bisphosphate (R02021, EC 1.8.4.8). Catalysed by phosphoadenosine phosphosulfate reductase: G7075_05670.
- 2-Oxo-2,3-dihydrofuran-5-acetate <=> 3-Oxoadipate. 2-Oxo-2,3-dihydrofuran-5-acetate + H2O <=> 3-Oxoadipate (R02991, EC 3.1.1.24). Catalysed by 3-oxoadipate enol-lactonase: G7075_17295.
- Toluene <=> Benzyl alcohol. Benzyl alcohol + 2 Oxidized ferredoxin + H2O <=> Toluene + Oxygen + 2 Reduced ferredoxin + 2 H+ (R02550, EC 1.14.13.-). Catalysed by toluene monooxygenase system protein A: G7075_19695; toluene monooxygenase system protein B: G7075_19690; toluene monooxygenase system ferredoxin subunit: G7075_19685; toluene monooxygenase system protein D: G7075_19680; toluene monooxygenase system protein E: G7075_19675; toluene monooxygenase electron transfer component: G7075_19670.
- Nitrite <=> Nitrate. Nitrite + Acceptor + H2O <=> Nitrate + Reduced acceptor (R00798, EC 1.7.99.-). Catalysed by nitrate reductase / nitrite oxidoreductase, beta subunit: narH (G7075_12730); nitrate reductase gamma subunit: narI (G7075_12720).
- Nitrite <=> Nitric oxide. Nitric oxide + H2O + Ferricytochrome c <=> Nitrite + Ferrocytochrome c + H+ (R00783, EC 1.7.2.1). Catalysed by nitrite reductase (NO-forming): G7075_12770.
- Nitrite <=> Nitric oxide. Nitric oxide + H2O + Oxidized azurin <=> Nitrite + Reduced azurin + H+ (R00785, EC 1.7.2.1). Catalysed by nitrite reductase (NO-forming): G7075_12770.
- Benzene <=> Phenol. Benzene + Oxygen + NADH + H+ <=> Phenol + NAD+ + H2O (R10042, EC 1.14.13.244). Catalysed by phenol/toluene 2-monooxygenase (NADH) P3/A3: G7075_13215; phenol/toluene 2-monooxygenase (NADH) P1/A1: G7075_13225; phenol/toluene 2-monooxygenase (NADH) P4/A4: G7075_13210; phenol/toluene 2-monooxygenase (NADH) P5/A5: G7075_13205.
- Phenol <=> Catechol. Phenol + Oxygen + NADH + H+ <=> Catechol + NAD+ + H2O (R10043, EC 1.14.13.244). Catalysed by phenol/toluene 2-monooxygenase (NADH) P3/A3: G7075_13215; phenol/toluene 2-monooxygenase (NADH) P1/A1: G7075_13225; phenol/toluene 2-monooxygenase (NADH) P4/A4: G7075_13210; phenol/toluene 2-monooxygenase (NADH) P5/A5: G7075_13205.
- Nitrate <=> Nitrite. Nitrate + Hydroquinone <=> Nitrite + Quinone + H2O (R09497, EC 1.7.5.1). Catalysed by nitrate reductase / nitrite oxidoreductase, beta subunit: narH; nitrate reductase gamma subunit: narI.
- Glycolate <=> Glyoxylate. Glycolate + Oxygen <=> Glyoxylate + Hydrogen peroxide (R00475, EC 1.1.3.15). Catalysed by glycolate dehydrogenase FAD-linked subunit: G7075_15355.
- Glycolate <=> Glyoxylate. Glycolate + Acceptor <=> Glyoxylate + Reduced acceptor (R00476, EC 1.1.99.14). Catalysed by glycolate dehydrogenase FAD-linked subunit: G7075_15355.
- Glycolate <=> Glyoxylate. Glycolate + NAD+ <=> Glyoxylate + NADH + H+ (R00717, EC 1.1.1.26). Catalysed by glyoxylate reductase: G7075_18020.
- Phosphoenolpyruvate <=> Enolpyruvoyl-2-diphospho-5'-guanosine. Phosphoenolpyruvate + GTP <=> Enolpyruvoyl-2-diphospho-5'-guanosine + Diphosphate (R12646, EC 2.7.7.105). Catalysed by 2-phospho-L-lactate/phosphoenolpyruvate guanylyltransferase: cofC.
- Pyruvate <=> Acetyl-CoA. Pyruvate + CoA + NAD+ <=> Acetyl-CoA + CO2 + NADH + H+ (R00209, EC 1.2.1.104). Catalysed by pyruvate dehydrogenase E1 component: aceE (G7075_08165); dihydrolipoyl dehydrogenase: lpdA (G7075_05140), lpdA (G7075_09085); pyruvate dehydrogenase E2 component (dihydrolipoyllysine-residue acetyltransferase): sucB (G7075_05135).
- Succinate semialdehyde <=> Succinate. Succinate semialdehyde + NAD+ + H2O <=> Succinate + NADH + H+ (R00713, EC 1.2.1.16). Catalysed by succinate-semialdehyde dehydrogenase / glutarate-semialdehyde dehydrogenase: G7075_03810, G7075_11615.
- Succinate semialdehyde <=> Succinate. Succinate semialdehyde + NADP+ + H2O <=> Succinate + NADPH + H+ (R00714, EC 1.2.1.16, 1.2.1.79). Catalysed by succinate-semialdehyde dehydrogenase / glutarate-semialdehyde dehydrogenase: G7075_03810, G7075_11615.
- (S)-3-Hydroxybutanoyl-CoA <=> Acetoacetyl-CoA. (S)-3-Hydroxybutanoyl-CoA + NADP+ <=> Acetoacetyl-CoA + NADPH + H+ (R01976, EC 1.1.1.157). Catalysed by 3-hydroxybutyryl-CoA dehydrogenase: G7075_02730.
- Oxaloacetate <=> Phosphoenolpyruvate. GTP + Oxaloacetate <=> GDP + Phosphoenolpyruvate + CO2 (R00431, EC 4.1.1.32). Catalysed by phosphoenolpyruvate carboxykinase (GTP): G7075_15020.
- Oxaloacetate <=> Phosphoenolpyruvate. ITP + Oxaloacetate <=> IDP + Phosphoenolpyruvate + CO2 (R00726, EC 4.1.1.32). Catalysed by phosphoenolpyruvate carboxykinase (GTP): G7075_15020.
- L-Glutamate <=> L-Glutamine. 2 L-Glutamate + NADP+ <=> L-Glutamine + 2-Oxoglutarate + NADPH + H+ (R00114, EC 1.4.1.13). Catalysed by glutamate synthase (NADPH) large chain: gltB; glutamate synthase (NADPH) small chain: G7075_07380.
- 2-Oxoglutarate <=> Succinyl-CoA. 2-Oxoglutarate + CoA + NAD+ <=> Succinyl-CoA + CO2 + NADH + H+ (R08549, EC 1.2.1.105). Catalysed by dihydrolipoyl dehydrogenase: lpdA.
- 4-Aminobutanoate <=> Succinate semialdehyde. 4-Aminobutanoate + 2-Oxoglutarate <=> Succinate semialdehyde + L-Glutamate (R01648, EC 2.6.1.19). Catalysed by 4-aminobutyrate aminotransferase / (S)-3-amino-2-methylpropionate transaminase / 5-aminovalerate transaminase: gabT.

The pathway described above: Microbial metabolism in diverse environments - Phycicoccus sp. HDW14
KEGG pathway phw01120
Class: Pathway map
